A KEGG organism pathway
Organism: Asticcacaulis sp. DW145 (Prokaryotes > Bacteria > Alphaproteobacteria > Asticcacaulis)
The steps and any description are KEGG's general ones. This genome's genes are matched to them by orthology.
Only part of this genome's gene assignments is listed here.

## Reaction sequence 1
Step 1: D-Fructose 6-phosphate => D-Glucosamine 6-phosphate. L-Glutamine + D-Fructose 6-phosphate <=> L-Glutamate + D-Glucosamine 6-phosphate (R00768, EC 2.6.1.16). Catalysed by glutamine---fructose-6-phosphate transaminase (isomerizing): glmS (ATDW_01790), ATDW_33780.
Step 2: D-Glucosamine 6-phosphate <=> alpha-D-Glucosamine 1-phosphate. alpha-D-Glucosamine 1-phosphate <=> D-Glucosamine 6-phosphate (R02060, EC 5.4.2.10). Catalysed by phosphoglucosamine mutase: ATDW_01800.
Step 3: alpha-D-Glucosamine 1-phosphate => N-Acetyl-alpha-D-glucosamine 1-phosphate. Acetyl-CoA + alpha-D-Glucosamine 1-phosphate <=> CoA + N-Acetyl-alpha-D-glucosamine 1-phosphate (R05332, EC 2.3.1.157). Catalysed by bifunctional UDP-N-acetylglucosamine pyrophosphorylase / glucosamine-1-phosphate N-acetyltransferase: glmU (ATDW_13630).
Step 4: N-Acetyl-alpha-D-glucosamine 1-phosphate => UDP-N-acetyl-alpha-D-glucosamine. UTP + N-Acetyl-alpha-D-glucosamine 1-phosphate <=> Diphosphate + UDP-N-acetyl-alpha-D-glucosamine (R00416, EC 2.7.7.23). Catalysed by bifunctional UDP-N-acetylglucosamine pyrophosphorylase / glucosamine-1-phosphate N-acetyltransferase: glmU.
Step 5: UDP-N-acetyl-alpha-D-glucosamine => UDP-N-acetyl-3-(1-carboxyvinyl)-D-glucosamine. Phosphoenolpyruvate + UDP-N-acetyl-alpha-D-glucosamine <=> UDP-N-acetyl-3-(1-carboxyvinyl)-D-glucosamine + Orthophosphate (R00660, EC 2.5.1.7). Catalysed by UDP-N-acetylglucosamine 1-carboxyvinyltransferase: murA (ATDW_09870).
Step 6: UDP-N-acetyl-3-(1-carboxyvinyl)-D-glucosamine => UDP-N-acetylmuramate. UDP-N-acetylmuramate + NAD+ <=> UDP-N-acetyl-3-(1-carboxyvinyl)-D-glucosamine + NADH + H+ (R03191, EC 1.3.1.98). Catalysed by UDP-N-acetylmuramate dehydrogenase: murB (ATDW_16250). Alternatively: UDP-N-acetylmuramate + NADP+ <=> UDP-N-acetyl-3-(1-carboxyvinyl)-D-glucosamine + NADPH + H+ (R03192, EC 1.3.1.98). Catalysed by UDP-N-acetylmuramate dehydrogenase: murB.

## Reaction sequence 2
Step 1: D-Fructose 6-phosphate <=> D-Mannose 6-phosphate. D-Mannose 6-phosphate <=> D-Fructose 6-phosphate (R00772, EC 5.3.1.8). Catalysed by mannose-1-phosphate guanylyltransferase / mannose-6-phosphate isomerase: ATDW_20870; mannose-6-phosphate isomerase: ATDW_21310.
Step 2: D-Mannose 6-phosphate <=> D-Mannose 1-phosphate (R01818, EC 5.4.2.8). Catalysed by phosphomannomutase / phosphoglucomutase: ATDW_11700.
Step 3: D-Mannose 1-phosphate <=> GDP-mannose. GTP + D-Mannose 1-phosphate <=> Diphosphate + GDP-mannose (R00885, EC 2.7.7.13). Catalysed by mannose-1-phosphate guanylyltransferase / mannose-6-phosphate isomerase: ATDW_20870.

## Reaction sequence 3 (genes listed for only part of it)
Step 1: alpha-D-Glucose => alpha-D-Glucose 6-phosphate. Reaction R01786 or R02189.
Step 2: alpha-D-Glucose 6-phosphate <=> D-Glucose 1-phosphate. D-Glucose 1-phosphate <=> alpha-D-Glucose 6-phosphate (R00959, EC 5.4.2.2). Catalysed by phosphomannomutase / phosphoglucomutase: ATDW_11700.
Step 3: D-Glucose 1-phosphate <=> UDP-glucose. UTP + D-Glucose 1-phosphate <=> Diphosphate + UDP-glucose (R00289, EC 2.7.7.9). Catalysed by UTP--glucose-1-phosphate uridylyltransferase: galU (ATDW_11690).

## Reaction sequence 4
Step 1: UDP-glucose => UDP-glucuronate. UDP-glucose + H2O + 2 NAD+ <=> UDP-glucuronate + 2 NADH + 2 H+ (R00286, EC 1.1.1.22). Catalysed by UDPglucose 6-dehydrogenase: ATDW_20770.
Step 2: UDP-glucuronate <=> UDP-D-galacturonate (R01385, EC 5.1.3.6). Catalysed by UDP-glucuronate 4-epimerase: ATDW_10990.

## Reaction sequence 5
Step 1: UDP-glucose <=> UDP-alpha-D-galactose (R00291, EC 5.1.3.2). Catalysed by UDP-glucose 4-epimerase: galE (ATDW_21120), galE (ATDW_21560).
Step 2: UDP-alpha-D-galactose <=> UDP-alpha-D-galactofuranose (R00505, EC 5.4.99.9). Catalysed by UDP-galactopyranose mutase: ATDW_21110.

## Reaction sequence 6 (genes listed for only part of it)
Step 1: 1,6-Anhydro-N-acetyl-beta-muramate => N-Acetylmuramic acid 6-phosphate. ATP + 1,6-Anhydro-N-acetyl-beta-muramate + H2O <=> ADP + N-Acetylmuramic acid 6-phosphate (R12755, EC 2.7.1.170). Catalysed by anhydro-N-acetylmuramic acid kinase: ATDW_27590.
Step 2: N-Acetylmuramic acid 6-phosphate => N-Acetylmuramate. Reaction R11785.
Step 3: N-Acetylmuramate => N-Acetylmuramic acid alpha-1-phosphate. N-Acetylmuramate + ATP <=> N-Acetylmuramic acid alpha-1-phosphate + ADP (R11024, EC 2.7.1.221). Catalysed by N-acetylmuramate 1-kinase: ATDW_01400.
Step 4: N-Acetylmuramic acid alpha-1-phosphate => UDP-N-acetylmuramate. N-Acetylmuramic acid alpha-1-phosphate + UTP <=> UDP-N-acetylmuramate + Diphosphate (R11025, EC 2.7.7.99). Catalysed by N-acetyl-alpha-D-muramate 1-phosphate uridylyltransferase: ATDW_01390.

## Further reactions
- UDP-D-xylose <=> UDP-L-arabinose. UDP-L-arabinose <=> UDP-D-xylose (R01473, EC 5.1.3.5). Catalysed by UDP-arabinose 4-epimerase: galE (ATDW_21910).
- N-Acetyl-D-glucosamine 6-phosphate => D-Glucosamine 6-phosphate. N-Acetyl-D-glucosamine 6-phosphate + H2O <=> D-Glucosamine 6-phosphate + Acetate (R02059, EC 3.5.1.25). Catalysed by N-acetylglucosamine-6-phosphate deacetylase: nagA (ATDW_15410).
- N-Acetyl-D-glucosamine => N-Acetyl-alpha-D-glucosamine 1-phosphate. N-Acetyl-D-glucosamine + ATP <=> N-Acetyl-alpha-D-glucosamine 1-phosphate + ADP (R08968, EC 2.7.1.162, 2.7.1.-). Catalysed by N-acetylmuramate 1-kinase: ATDW_01400.
- D-Glucosamine => D-Glucosamine 6-phosphate. ATP + D-Glucosamine <=> ADP + D-Glucosamine 6-phosphate (R01961, EC 2.7.1.8). Catalysed by glucosamine kinase: ATDW_34240, ATDW_34870.
- Chitobiose => N-Acetyl-D-glucosamine. Chitobiose + H2O <=> 2 N-Acetyl-D-glucosamine (R00022, EC 3.2.1.52). Catalysed by beta-N-acetylhexosaminidase: nagZ (ATDW_11930); hexosaminidase: ATDW_22290.
- alpha-D-Glucose 6-phosphate <=> beta-D-Fructose 6-phosphate (R02740, EC 5.3.1.9). Catalysed by glucose-6-phosphate isomerase: pgi (ATDW_19540).
- alpha-D-Glucose 6-phosphate <=> D-Fructose 6-phosphate (R13199, EC 5.3.1.9). Catalysed by glucose-6-phosphate isomerase: pgi.
- D-Glucose 1-phosphate => dTDP-glucose. dTTP + D-Glucose 1-phosphate <=> Diphosphate + dTDP-glucose (R02328, EC 2.7.7.24). Catalysed by glucose-1-phosphate thymidylyltransferase: rfbA (ATDW_21040).
- UDP-L-arabinose <=> UDP-L-arabinofuranose (R09009, EC 5.4.99.9). Catalysed by UDP-galactopyranose mutase: ATDW_21110.
- Arabinan => L-Arabinose. Arabinan + H2O <=> Arabinan + L-Arabinose (R01762, EC 3.2.1.55). Catalysed by alpha-L-arabinofuranosidase: ATDW_34210.
- D-Mannose => D-Mannose 6-phosphate. Protein N(pi)-phospho-L-histidine + D-Mannose <=> Protein histidine + D-Mannose 6-phosphate (R02630, EC 2.7.1.191). Catalysed by mannose PTS system EIIA component: ATDW_18070.

Name of this pathway: Amino sugar and nucleotide sugar metabolism - Asticcacaulis sp. DW145
KEGG pathway astd00520
Class: Metabolism > Glycan biosynthesis and metabolism

## Modules complete in this genome
- UDP-Glc biosynthesis, Glc => UDP-Glc (M00549)
- UDP-GlcNAc biosynthesis, prokaryotes, Fru-6P => UDP-GlcNAc (M00909)
- UDP-MurNAc biosynthesis, Fru-6P => UDP-MurNAc (M00995)
- UDP-GlcA/GalA biosynthesis, UDP-Glc => UDP-GlcA => UDP-GalA (M00999)
- UDP-Galf biosynthesis, UDP-Glc => UDP-Galf (M01004)
- GDP-Man biosynthesis, Fru-6P => GDP-Man (M01000)
